Path2Models BMID000000142505: Lysine degradation
Organism: Brachyspira pilosicoli WesB
4 reactions and 5 genes.
The model assigns no subsystems; reactions are grouped by the KEGG pathway of their KEGG reaction, so a group may be only a fragment of its pathway. Arrows are two-way because the pipeline did not curate directions.

1. Acetyl-CoA:acetyl-CoA C-acetyltransferase (MNXR341_i), EC 2.3.1.16, 2.3.1.9
   CoA + acetoacetyl-CoA(4-) <=> 2 acetyl-CoA(4-)  (intracellular)
   Genes: WESB_0374 or WESB_2023

2. L-2-aminoadipate:2-oxoglutarate aminotransferase (MNXR30562_i), EC 2.6.1.39
   2-oxoglutarate + L-2-aminoadipate <=> 2-oxoadipate(2-) + L-glutamate  (intracellular)
   Genes: WESB_0172

3. (S)-3-Hydroxybutanoyl-CoA:NAD+ oxidoreductase (MNXR2899_i), EC 1.1.1.157, 1.1.1.211, 1.1.1.35
   H(+) + NADH(2-) + acetoacetyl-CoA(4-) <=> (S)-3-hydroxybutanoyl-CoA(4-) + NAD(+)  (intracellular)
   Genes: WESB_2021

4. (S)-3-Hydroxybutanoyl-CoA hydro-lyase (MNXR1863_i), EC 4.2.1.-, 4.2.1.116, 4.2.1.17, 4.2.1.55
   H2O + crotonoyl-CoA(4-) <=> (S)-3-hydroxybutanoyl-CoA(4-)  (intracellular)
   Genes: WESB_2022

Genes: WESB_0374, WESB_2023, WESB_0172, WESB_2021, WESB_2022